AGORA2 Salmonella enterica subsp enterica serovar Enteritidis str CVM 56 3991: Tryptophan metabolism
Organism: Salmonella enterica subsp enterica serovar Enteritidis str CVM 56 3991
9 reactions and 12 genes.

1. Acetyl Coenzyme A C-Acetyltransferase, EC 2.3.1.9
   2 Acetyl-CoA <-> Acetoacetyl-CoA + CoA  (cytosol)
   Genes: (SEEE3991_RS25530 or SEEE3991_RS25725) or (SEEE3991_RS25725 or SEEE3991_RS31070 or SEEE3991_RS25530)

2. anthranilate synthase, EC 4.1.3.27
   chorismate + L-glutamine -> anthranilate + L-glutamate + H+ + Pyruvate  (cytosol)
   Genes: 925128.3.4302_2_5.peg or 925128.3.4303_1.peg

3. anthranilate phosphoribosyltransferase, EC 2.4.2.18
   anthranilate + 5-Phospho-alpha-D-ribose 1-diphosphate -> Diphosphate + N-(5-Phospho-D-ribosyl)anthranilate  (cytosol)
   Genes: 925128.3.4302_2_5.peg

4. phosphoribosylanthranilate isomerase, EC 5.3.1.24
   N-(5-Phospho-D-ribosyl)anthranilate <-> 1-(2-Carboxyphenylamino)-1-deoxy-D-ribulose 5-phosphate  (cytosol)
   Genes: 925128.3.4301_9_6.peg

5. indole-3-glycerol-phosphate synthase, EC 4.1.1.48
   1-(2-Carboxyphenylamino)-1-deoxy-D-ribulose 5-phosphate + H+ -> C-(3-Indolyl)-glycerol 3-phosphate + CO2 + H2O  (cytosol)
   Genes: 925128.3.4301_9_6.peg

6. tryptophan synthase (indoleglycerol phosphate), EC 4.2.1.20
   C-(3-Indolyl)-glycerol 3-phosphate + L-serine -> Glyceraldehyde 3-phosphate + H2O + L-tryptophan  (cytosol)
   Genes: 925128.3.4299_10.peg or 925128.3.4300_11.peg

7. (1S,2R)-1-C-(indol-3-yl)glycerol 3-phosphate, EC 4.2.1.20
   C-(3-Indolyl)-glycerol 3-phosphate <-> Glyceraldehyde 3-phosphate + Indole  (cytosol)
   Genes: SEEE3991_RS43945 and SEEE3991_RS43940

8. tryptophan synthase (indole), EC 4.2.1.122, 4.2.1.20
   Indole + L-serine -> H2O + L-tryptophan  (cytosol)
   Genes: SEEE3991_RS43945 and SEEE3991_RS43940

9. anthranilate synthase 2, EC 4.1.3.27
   chorismate + Ammonium -> anthranilate + H2O + H+ + Pyruvate  (cytosol)
   Genes: SEEE3991_RS43960 and SEEE3991_RS43955